Alanine, aspartate and glutamate metabolism - Alteromonas macleodii Black Sea 11
KEGG pathway amk00250
Organism: Alteromonas macleodii Black Sea 11 (Prokaryotes > Bacteria > other Gammaproteobacteria > Alteromonas)
Projected from a reference pathway through KEGG orthologs, so not all of it need apply to this organism.
Class: Metabolism > Amino acid metabolism

GABA (gamma-Aminobutyrate) shunt (module M00027, partly present):
1) L-Glutamate => 4-Aminobutanoate. L-Glutamate <=> 4-Aminobutanoate + CO2 (R00261, EC 4.1.1.15). Catalysed by glutamate decarboxylase: AMBLS11_16850.
2) 4-Aminobutanoate <=> Succinate semialdehyde. Reaction R01648 or R10178. No gene is listed for this step.
3) Succinate semialdehyde => Succinate. Succinate semialdehyde + NAD+ + H2O <=> Succinate + NADH + H+ (R00713, EC 1.2.1.16). Catalysed by succinate-semialdehyde dehydrogenase / glutarate-semialdehyde dehydrogenase: AMBLS11_18295. Alternatively: Succinate semialdehyde + NADP+ + H2O <=> Succinate + NADPH + H+ (R00714, EC 1.2.1.16, 1.2.1.79). Catalysed by succinate-semialdehyde dehydrogenase / glutarate-semialdehyde dehydrogenase: AMBLS11_18295.

Further reactions:
- L-Glutamate <=> Ammonia + 2-Oxoglutarate. L-Glutamate + NAD+ + H2O <=> 2-Oxoglutarate + Ammonia + NADH + H+ (R00243, EC 1.4.1.2). Catalysed by glutamate dehydrogenase: AMBLS11_09380.
- L-Glutamate <=> Ammonia + 2-Oxoglutarate. L-Glutamate + NADP+ + H2O <=> 2-Oxoglutarate + Ammonia + NADPH + H+ (R00248, EC 1.4.1.13, 1.4.1.4). Catalysed by glutamate dehydrogenase (NADP+): AMBLS11_08575; glutamate synthase (NADPH) large chain: gltB (AMBLS11_14615); glutamate synthase (NADPH) small chain: gltD (AMBLS11_14620).
- L-Glutamine + 2-Oxoglutarate => L-Glutamate. 2 L-Glutamate + NADP+ <=> L-Glutamine + 2-Oxoglutarate + NADPH + H+ (R00114, EC 1.4.1.13). Catalysed by glutamate synthase (NADPH) large chain: gltB; glutamate synthase (NADPH) small chain: gltD.
- L-Glutamate => L-Glutamine. ATP + L-Glutamate + Ammonia <=> ADP + Orthophosphate + L-Glutamine (R00253, EC 6.3.1.2). Catalysed by glutamine synthetase: glnA (AMBLS11_14840).
- L-Glutamine => Ammonia + L-Glutamate. L-Glutamine + H2O <=> L-Glutamate + Ammonia (R00256, EC 3.5.1.2, 6.3.5.5). Catalysed by glutaminase: AMBLS11_13040; carbamoyl-phosphate synthase large subunit: AMBLS11_04900, carB (AMBLS11_06710); carbamoyl-phosphate synthase small subunit: AMBLS11_06705.
- L-Glutamine => Carbamoyl phosphate. 2 ATP + L-Glutamine + HCO3- + H2O <=> 2 ADP + Orthophosphate + L-Glutamate + Carbamoyl phosphate (R00575, EC 6.3.5.5). Catalysed by carbamoyl-phosphate synthase large subunit: AMBLS11_04900, carB; carbamoyl-phosphate synthase small subunit: AMBLS11_06705.
- L-Glutamine => D-Glucosamine 6-phosphate. L-Glutamine + D-Fructose 6-phosphate <=> L-Glutamate + D-Glucosamine 6-phosphate (R00768, EC 2.6.1.16). Catalysed by glutamine---fructose-6-phosphate transaminase (isomerizing): AMBLS11_13765, AMBLS11_17775.
- L-Glutamine => 5-Phosphoribosylamine. 5-Phosphoribosylamine + Diphosphate + L-Glutamate <=> L-Glutamine + 5-Phospho-alpha-D-ribose 1-diphosphate + H2O (R01072, EC 2.4.2.14). Catalysed by amidophosphoribosyltransferase: AMBLS11_11460.
- (S)-1-Pyrroline-5-carboxylate <=> L-Glutamate. (S)-1-Pyrroline-5-carboxylate + NAD+ + 2 H2O <=> L-Glutamate + NADH + H+ (R00707, EC 1.2.1.88). Catalysed by RHH-type transcriptional regulator, proline utilization regulon repressor / proline dehydrogenase / delta 1-pyrroline-5-carboxylate dehydrogenase: AMBLS11_02685.
- (S)-1-Pyrroline-5-carboxylate <=> L-Glutamate. (S)-1-Pyrroline-5-carboxylate + NADP+ + 2 H2O <=> L-Glutamate + NADPH + H+ (R00708, EC 1.2.1.88). Catalysed by RHH-type transcriptional regulator, proline utilization regulon repressor / proline dehydrogenase / delta 1-pyrroline-5-carboxylate dehydrogenase: AMBLS11_02685.
- L-Alanine <=> Pyruvate. L-Alanine + 2-Oxoglutarate <=> Pyruvate + L-Glutamate (R00258, EC 2.6.1.2). Catalysed by alanine-synthesizing transaminase: AMBLS11_10550.
- Pyruvate => L-Alanine. L-Alanine + NAD+ + H2O <=> Pyruvate + Ammonia + NADH + H+ (R00396, EC 1.4.1.1). Catalysed by alanine dehydrogenase: AMBLS11_09845.
- L-Alanine => Pyruvate. L-Alanine + Glyoxylate <=> Pyruvate + Glycine (R00369, EC 2.6.1.44). Catalysed by alanine-glyoxylate transaminase / serine-glyoxylate transaminase / serine-pyruvate transaminase: AMBLS11_09310.
- L-Aspartate <=> Oxaloacetate. L-Aspartate + 2-Oxoglutarate <=> Oxaloacetate + L-Glutamate (R00355, EC 2.6.1.1). Catalysed by aspartate aminotransferase: AMBLS11_10380.
- L-Aspartate => Oxaloacetate. L-Aspartate + H2O + Oxygen <=> Oxaloacetate + Ammonia + Hydrogen peroxide (R00357, EC 1.4.3.16). Catalysed by L-aspartate oxidase: AMBLS11_12550.
- L-Asparagine => L-Aspartate. L-Asparagine + H2O <=> L-Aspartate + Ammonia (R00485, EC 3.5.1.1). Catalysed by L-asparaginase: ansA (AMBLS11_08430); L-asparaginase / beta-aspartyl-peptidase: AMBLS11_07695.
- N-Acetyl-L-aspartate => L-Aspartate. N-Acetyl-L-aspartate + H2O <=> Acetate + L-Aspartate (R00488, EC 3.5.1.15). Catalysed by aspartoacylase: AMBLS11_13990.
- L-Aspartate <=> L-Asparagine. ATP + L-Aspartate + L-Glutamine + H2O <=> AMP + Diphosphate + L-Asparagine + L-Glutamate (R00578, EC 6.3.5.4). Catalysed by asparagine synthase (glutamine-hydrolysing): asnB (AMBLS11_05760).
- L-Aspartate => N6-(1,2-Dicarboxyethyl)-AMP. GTP + IMP + L-Aspartate <=> GDP + Orthophosphate + N6-(1,2-Dicarboxyethyl)-AMP (R01135, EC 6.3.4.4). Catalysed by adenylosuccinate synthase: AMBLS11_02400.
- N6-(1,2-Dicarboxyethyl)-AMP => Fumarate. N6-(1,2-Dicarboxyethyl)-AMP <=> Fumarate + AMP (R01083, EC 4.3.2.2). Catalysed by adenylosuccinate lyase: AMBLS11_08340.
- L-Aspartate => N-Carbamoyl-L-aspartate. Carbamoyl phosphate + L-Aspartate <=> Orthophosphate + N-Carbamoyl-L-aspartate (R01397, EC 2.1.3.2). Catalysed by aspartate carbamoyltransferase catalytic subunit: AMBLS11_01895.
- L-Aspartate => N-(L-Arginino)succinate. ATP + L-Citrulline + L-Aspartate <=> AMP + Diphosphate + N-(L-Arginino)succinate (R01954, EC 6.3.4.5). Catalysed by argininosuccinate synthase: AMBLS11_02095.
- N-(L-Arginino)succinate => Fumarate. N-(L-Arginino)succinate <=> Fumarate + L-Arginine (R01086, EC 4.3.2.1). Catalysed by argininosuccinate lyase: AMBLS11_02090.

Compounds on the reference map, across all species:
Ammonia; Pyruvate; L-Glutamate; 2-Oxoglutarate; Oxaloacetate; L-Alanine; Succinate; L-Aspartate; L-Glutamine; Fumarate; L-Asparagine; Citrate; Carbamoyl phosphate; Succinate semialdehyde; 4-Aminobutanoate; D-Glucosamine 6-phosphate; D-Aspartate; N-Carbamoyl-L-aspartate; 2-Oxoglutaramate; N-Acetyl-L-aspartate; 2-Oxosuccinamate; 5-Phosphoribosylamine; N-(L-Arginino)succinate; N6-(1,2-Dicarboxyethyl)-AMP; (S)-1-Pyrroline-5-carboxylate; N-Acetylaspartylglutamate; beta-Citryl-L-glutamate; N-Acetylaspartylglutamylglutamate

Related pathways:
- Glycolysis / Gluconeogenesis; Citrate cycle (TCA cycle); Arginine biosynthesis; Purine metabolism; Pyrimidine metabolism; Glycine, serine and threonine metabolism; Monobactam biosynthesis; Lysine biosynthesis; Arginine and proline metabolism; Histidine metabolism; beta-Alanine metabolism; Cyanoamino acid metabolism; D-Amino acid metabolism; Glutathione metabolism; Amino sugar and nucleotide sugar metabolism; Pyruvate metabolism; Glyoxylate and dicarboxylate metabolism; Butanoate metabolism; C5-Branched dibasic acid metabolism; Nicotinate and nicotinamide metabolism; Pantothenate and CoA biosynthesis; Porphyrin metabolism; Nitrogen metabolism
